One subsystem of AGORA 1.03 Staphylococcus simulans ACS-120-V-Sch1, a genome-scale metabolic model of Staphylococcus simulans ACS-120-V-Sch1: 4 reactions and 4 genes.

1. Adenine Phosphoribosyltransferase, EC 2.4.2.7, 2.4.2.8
   Adenine + 5-Phospho-alpha-D-ribose 1-diphosphate => AMP + Diphosphate  (cytosol)
   Genes: g.28050.CDS.1154

2. Guanine Phosphoribosyltransferase, EC 2.4.2.22, 2.4.2.7, 2.4.2.8
   Guanine + 5-Phospho-alpha-D-ribose 1-diphosphate => GMP + Diphosphate  (cytosol)
   Genes: g.28050.CDS.2212

3. Hypoxanthine Phosphoribosyltransferase (Hypoxanthine), EC 2.4.2.8
   Hypoxanthine + 5-Phospho-alpha-D-ribose 1-diphosphate => IMP + Diphosphate  (cytosol)
   Genes: g.28050.CDS.2212

4. uracil phosphoribosyltransferase, EC 2.4.2.9
   5-Phospho-alpha-D-ribose 1-diphosphate + uracil => Diphosphate + UMP  (cytosol)
   Genes: g.28050.CDS.1863 and (g.28050.CDS.1863 or g.28050.CDS.1945)

Subsystem: Nucleotide salvage pathway